AGORA2 Bacillus cereus BGSC 6E1: Pyrimidine synthesis
Organism: Bacillus cereus BGSC 6E1
21 reactions and 23 genes.

- 2 ATP + L-glutamine + Water + Bicarbonate => 2 ADP + Carbamoyl phosphate + L-glutamate + 2 proton + hydrogenphosphate in the cytosol. Carbamoyl-Phosphate Synthase (Glutamine-Hydrolysing) (EC 6.3.5.5), encoded by 526970.3.5206_1.peg or 526970.3.5207_4.peg.
- L-aspartate + Carbamoyl phosphate => N-Carbamoyl-L-aspartate + proton + hydrogenphosphate in the cytosol. aspartate carbamoyltransferase (EC 2.1.3.2), encoded by 526970.3.5209_5.peg.
- (S)-dihydroorotate + Water <=> N-Carbamoyl-L-aspartate + proton in the cytosol. Dihydroorotase (EC 3.5.2.3), encoded by 526970.3.5208_6.peg.
- ATP + L-glutamine + Water + UTP => ADP + CTP + L-glutamate + 2 proton + hydrogenphosphate in the cytosol. CTP Synthase (Glutamine) (EC 6.3.4.2), encoded by 526970.3.801_19.peg.
- Orotate + 5-Phospho-alpha-D-ribose 1-diphosphate => Orotidine 5-phosphate + Diphosphate in the cytosol. Orotidine-5-phosphate pyrophosphate phosphoribosyltransferase (EC 2.4.2.10), encoded by 526970.3.5202_13.peg.
- proton + Orotidine 5-phosphate => Carbon dioxide + UMP in the cytosol. Orotidine-5-Phosphate Decarboxylase (EC 4.1.1.23), encoded by 526970.3.5203_14.peg.
- ATP + Uridine => ADP + proton + UMP in the cytosol. Uridine Kinase (ATP:Uridine) (EC 2.7.1.213, 2.7.1.48), encoded by BCERE0004_RS21330 or (WP_001080582.1 or BCERE0004_RS14335 or BCERE0004_RS14595 or WP_000362476.1 or WP_000106098.1 or BCERE0004_RS15185 or WP_000537085.1).
- Cytidine + dCTP => CMP + dCDP + proton in the cytosol. cytidine kinase (dCTP:Cytidine) (EC 2.7.1.48), encoded by BCERE0004_RS21330.
- Cytidine + dUTP => CMP + dUDP + proton in the cytosol. cytidine kinase (dUTP:Cytidine) (EC 2.7.1.48), encoded by BCERE0004_RS21330.
- Cytidine + dATP => CMP + dADP + proton in the cytosol. cytidine kinase (dATP:Cytidine) (EC 2.7.1.48), encoded by BCERE0004_RS21330.
- Cytidine + dGTP => CMP + dGDP + proton in the cytosol. cytidine kinase (dGTP:Cytidine) (EC 2.7.1.48), encoded by BCERE0004_RS21330.
- Cytidine + dTTP => CMP + dTDP + proton in the cytosol. cytidine kinase (dTTP:Cytidine) (EC 2.7.1.48), encoded by BCERE0004_RS21330.
- GTP + Uridine => GDP + proton + UMP in the cytosol. uridine kinase (GTP:Uridine) (EC 2.7.1.48), encoded by BCERE0004_RS21330 or (BCERE0004_RS14335 or WP_001080582.1 or BCERE0004_RS14595 or WP_000362476.1 or WP_000106098.1 or BCERE0004_RS15185 or WP_000537085.1).
- ITP(3-) + Uridine => proton + IDP(3-) + UMP in the cytosol. uridine kinase (ITP:Uridine) (EC 2.7.1.48), encoded by BCERE0004_RS21330 or (BCERE0004_RS14595 or WP_001080582.1 or BCERE0004_RS14335 or WP_000362476.1 or WP_000537085.1 or WP_000106098.1 or BCERE0004_RS15185).
- Uridine + UTP => proton + UDP + UMP in the cytosol. uridine kinase (UTP:Uridine) (EC 2.7.1.48), encoded by BCERE0004_RS21330.
- dCTP + Uridine => dCDP + proton + UMP in the cytosol. uridine kinase (dCTP:Uridine) (EC 2.7.1.48), encoded by BCERE0004_RS21330.
- dUTP + Uridine => dUDP + proton + UMP in the cytosol. uridine kinase (dUTP:Uridine) (EC 2.7.1.48), encoded by BCERE0004_RS21330.
- dATP + Uridine => dADP + proton + UMP in the cytosol. uridine kinase (dATP:Uridine) (EC 2.7.1.48), encoded by BCERE0004_RS21330.
- dGTP + Uridine => dGDP + proton + UMP in the cytosol. uridine kinase (dGTP:Uridine) (EC 2.7.1.48), encoded by BCERE0004_RS21330.
- dTTP + Uridine => dTDP + proton + UMP in the cytosol. uridine kinase (dTTP:Uridine) (EC 2.7.1.48), encoded by BCERE0004_RS21330.
- alpha-D-Ribose 5-phosphate + uracil <=> Water + Pseudouridine 5-phosphate in the cytosol. yUMP synthetase (EC 4.2.1.70), encoded by (BCERE0004_RS18405 and (BCERE0004_RS22875 or BCERE0004_RS02055 or BCERE0004_RS00680)) or ((WP_000440556.1 or BCERE0004_RS07100) and BCERE0004_RS22995 and unknown genes and BCERE0004_RS18840 and unknown gene).